Vitamin E metabolism in Homo sapiens
Subsystem of blankName (saracardoso/Metabolic_Models), a genome-scale metabolic model of Homo sapiens. It holds 45 reactions and 55 genes.

reaction | equation | compartment | EC | gene rule | PMID
MAR06426 | alpha-tocotrienol + H+ + NADPH + O2 → 13-hydroxy-alpha-tocotrienol + H2O + NADP+ | cytosol | 1.14.13.30 | CYP4F11 or CYP4F22 or CYP4F2 or CYP4F8 or CYP4F3 | 11997390, 10191290, 12368403, 11997390, 10191290, 12368403
MAR06428 | 13-hydroxy-alpha-tocotrienol + H+ + 2 NADPH + 2 O2 → 13-carboxy-alpha-tocotrienol + 3 H2O + 2 NADP+ | cytosol | 1.14.13.30 | CYP4F11 or CYP4F22 or CYP4F2 or CYP4F8 or CYP4F3 | 10191290, 11997390, 12368403, 11997390, 12368403, 10191290
MAR06427 | alpha-tocotrienol + H+ + NADPH + O2 → 13-hydroxy-alpha-tocotrienol + H2O + NADP+ | endoplasmic reticulum | 1.14.13.30 | CYP4F11 or CYP4F22 or CYP4F2 or CYP4F8 or CYP4F3 | 11997390, 10191290, 12368403, 11997390, 10191290, 12368403 Closed in the default model.
MAR06429 | 13-hydroxy-alpha-tocotrienol + H+ + 2 NADPH + 2 O2 → 13-carboxy-alpha-tocotrienol + 3 H2O + 2 NADP+ | endoplasmic reticulum | 1.14.13.30 | CYP4F11 or CYP4F22 or CYP4F2 or CYP4F8 or CYP4F3 | 10191290, 11997390, 12368403, 11997390, 12368403, 10191290 Closed in the default model.
MAR06432 | 13-carboxy-alpha-tocotrienol + ATP + CoA + 2 H2O + NAD+ → 11-carboxy-alpha-tocotrienol + AMP + 2 H+ + NADH + PPi + propanoyl-CoA | mitochondria | 1.1.1.35, 1.3.3.6, 2.3.1.154, 2.3.1.16, 3.1.2.2, 4.2.1.17, 5.1.99.4, 6.2.1.- | ACAA1 or HSD17B10 or HADHA or ACOX3 or ACOT7 or ACOT8 or ACOT2 or ECHS1 or SLC27A1 or HSD17B4 or BAAT or HADHB or HADH or SLC27A2 or SLC27A3 or AASDH or ACOX1 or ACSF2 or SLC27A4 or ACAA2 or ACSF3 or ACOT4 or ACOT1 or AMACR | -
MAR06433 | 11-carboxy-alpha-tocotrienol + ATP + CoA + 2 H2O + NAD+ + O2 → 9-carboxy-alpha-tocotrienol + acetyl-CoA + AMP + 2 H+ + H2O2 + NADH + PPi | mitochondria | 1.1.1.35, 1.3.1.34, 1.3.3.6, 2.3.1.16, 3.1.2.2, 3.1.2.27, 4.2.1.17, 5.1.99.4, 5.3.3.8, 6.2.1.- | ACAA1 or HSD17B10 or HADHA or ACOX3 or ACOT7 or ACOT8 or DECR1 or ACOT2 or ECHS1 or SLC27A1 or HSD17B4 or BAAT or HADHB or HADH or SLC27A2 or SLC27A3 or AASDH or ACOX1 or ACSF2 or SLC27A4 or ACAA2 or ECI1 or ACSF3 or ACOT4 or ACOT1 or ECI2 or AMACR or DECR2 | -
MAR06434 | 9-carboxy-alpha-tocotrienol + ATP + CoA + 2 H2O + NAD+ → 7-carboxy-alpha-tocotrienol + AMP + 2 H+ + NADH + PPi + propanoyl-CoA | mitochondria | - | - | -
MAR06435 | 7-carboxy-alpha-tocotrienol + ATP + CoA + 2 H2O + O2 → 5-carboxy-alpha-chromanol + acetyl-CoA + AMP + H+ + H2O2 + PPi | mitochondria | 1.1.1.35, 1.3.1.34, 1.3.3.6, 2.3.1.16, 3.1.2.2, 3.1.2.27, 4.2.1.17, 5.1.99.4, 5.3.3.8, 6.2.1.- | ACAA1 or HSD17B10 or HADHA or ACOX3 or ACOT7 or ACOT8 or DECR1 or ACOT2 or ECHS1 or SLC27A1 or HSD17B4 or BAAT or HADHB or HADH or SLC27A2 or SLC27A3 or AASDH or ACOX1 or ACSF2 or SLC27A4 or ACAA2 or ECI1 or ACSF3 or ACOT4 or ACOT1 or ECI2 or AMACR or DECR2 | -
MAR06436 | 5-carboxy-alpha-chromanol + ATP + CoA + 2 H2O + NAD+ + O2 → 3-carboxy-alpha-chromanol + AMP + 2 H+ + H2O2 + NADH + PPi + propanoyl-CoA | mitochondria | 1.1.1.35, 1.3.3.6, 2.3.1.154, 2.3.1.16, 3.1.2.2, 4.2.1.17, 5.1.99.4, 6.2.1.- | ACAA1 or HSD17B10 or HADHA or ACOX3 or ACOT7 or ACOT8 or ACOT2 or ECHS1 or SLC27A1 or HSD17B4 or BAAT or HADHB or HADH or SLC27A2 or SLC27A3 or AASDH or ACOX1 or ACSF2 or SLC27A4 or ACAA2 or ACSF3 or ACOT4 or ACOT1 or AMACR | -
MAR06441 | gamma-tocotrienol + H+ + NADPH + O2 → 13-hydroxy-gamma-tocotrienol + H2O + NADP+ | cytosol | 1.14.13.30 | CYP4F11 or CYP4F22 or CYP4F2 or CYP4F8 or CYP4F3 | 11997390, 10191290, 12368403, 11997390, 10191290, 12368403 Closed in the default model.
MAR06443 | 13-hydroxy-gamma-tocotrienol + H+ + 2 NADPH + 2 O2 → 13-carboxy-gamma-tocotrienol + 3 H2O + 2 NADP+ | cytosol | 1.14.13.30 | CYP4F11 or CYP4F22 or CYP4F2 or CYP4F8 or CYP4F3 | 11997390, 10191290, 12368403, 11997390, 10191290, 12368403 Closed in the default model.
MAR06442 | gamma-tocotrienol + H+ + NADPH + O2 → 13-hydroxy-gamma-tocotrienol + H2O + NADP+ | endoplasmic reticulum | 1.14.13.30 | CYP4F11 or CYP4F22 or CYP4F2 or CYP4F8 or CYP4F3 | 11997390, 10191290, 12368403, 11997390, 10191290, 12368403 Closed in the default model.
MAR06444 | 13-hydroxy-gamma-tocotrienol + H+ + 2 NADPH + 2 O2 → 13-carboxy-gamma-tocotrienol + 3 H2O + 2 NADP+ | endoplasmic reticulum | 1.14.13.30 | CYP4F11 or CYP4F22 or CYP4F2 or CYP4F8 or CYP4F3 | 11997390, 10191290, 12368403, 11997390, 10191290, 12368403 Closed in the default model.
MAR06447 | 13-carboxy-gamma-tocotrienol + ATP + CoA + 2 H2O + NAD+ → 11-carboxy-gamma-tocotrienol + AMP + 2 H+ + NADH + PPi + propanoyl-CoA | mitochondria | - | - | - Closed in the default model.
MAR06448 | 11-carboxy-gamma-tocotrienol + ATP + CoA + 2 H2O + NAD+ + O2 → 9-carboxy-gamma-tocotrienol + acetyl-CoA + AMP + 2 H+ + H2O2 + NADH + PPi | mitochondria | 1.1.1.35, 1.3.1.34, 1.3.3.6, 2.3.1.16, 3.1.2.2, 3.1.2.27, 4.2.1.17, 5.1.99.4, 5.3.3.8, 6.2.1.- | ACAA1 or HSD17B10 or HADHA or ACOX3 or ACOT7 or ACOT8 or DECR1 or ACOT2 or ECHS1 or SLC27A1 or HSD17B4 or BAAT or HADHB or HADH or SLC27A2 or SLC27A3 or AASDH or ACOX1 or ACSF2 or SLC27A4 or ACAA2 or ECI1 or ACSF3 or ACOT4 or ACOT1 or ECI2 or AMACR or DECR2 | - Closed in the default model.
MAR06450 | 9-carboxy-gamma-tocotrienol + ATP + CoA + 2 H2O + NAD+ → 7-carboxy-gamma-tocotrienol + AMP + 2 H+ + NADH + PPi + propanoyl-CoA | mitochondria | 1.1.1.35, 1.3.3.6, 2.3.1.154, 2.3.1.16, 3.1.2.2, 4.2.1.17, 5.1.99.4, 6.2.1.- | ACAA1 or HSD17B10 or HADHA or ACOX3 or ACOT7 or ACOT8 or ACOT2 or ECHS1 or SLC27A1 or HSD17B4 or BAAT or HADHB or HADH or SLC27A2 or SLC27A3 or AASDH or ACOX1 or ACSF2 or SLC27A4 or ACAA2 or ACSF3 or ACOT4 or ACOT1 or AMACR | - Closed in the default model.
MAR06451 | 7-carboxy-gamma-tocotrienol + ATP + CoA + 2 H2O + O2 → 5-carboxy-gamma-chromanol + acetyl-CoA + AMP + H+ + H2O2 + PPi | mitochondria | 1.1.1.35, 1.3.1.34, 1.3.3.6, 2.3.1.16, 3.1.2.2, 3.1.2.27, 4.2.1.17, 5.1.99.4, 5.3.3.8, 6.2.1.- | ACAA1 or HSD17B10 or HADHA or ACOX3 or ACOT7 or ACOT8 or DECR1 or ACOT2 or ECHS1 or SLC27A1 or HSD17B4 or BAAT or HADHB or HADH or SLC27A2 or SLC27A3 or AASDH or ACOX1 or ACSF2 or SLC27A4 or ACAA2 or ECI1 or ACSF3 or ACOT4 or ACOT1 or ECI2 or AMACR or DECR2 | - Closed in the default model.
MAR06453 | 5-carboxy-gamma-chromanol + ATP + CoA + 2 H2O + NAD+ + O2 → AMP + gamma-carboxyethyl-hydroxychroman + 2 H+ + H2O2 + NADH + PPi + propanoyl-CoA | mitochondria | 1.1.1.35, 1.3.3.6, 2.3.1.154, 2.3.1.16, 3.1.2.2, 4.2.1.17, 5.1.99.4, 6.2.1.- | ACAA1 or HSD17B10 or HADHA or ACOX3 or ACOT7 or ACOT8 or ACOT2 or ECHS1 or SLC27A1 or HSD17B4 or BAAT or HADHB or HADH or SLC27A2 or SLC27A3 or AASDH or ACOX1 or ACSF2 or SLC27A4 or ACAA2 or ACSF3 or ACOT4 or ACOT1 or AMACR | -
MAR06459 | 5-nitro-gamma-tocopherol ⇌ gamma-tocopheroxyl-radical + nitrite | cytosol | - | - | 11890747, 9789014
MAR06456 | gamma-tocopheroxyl-radical + H+ ⇌ gamma-tocopherol | cytosol | - | - | 9789014
MAR06460 | 5-nitro-gamma-tocopherol + H2O ⇌ gamma-tocopherol + H+ + peroxynitrite | cytosol | - | - | 11890747
MAR06464 | gamma-tocopherol + H+ + NADPH + O2 → 13-hydroxy-gamma-tocopherol + H2O + NADP+ | cytosol | 1.14.13.30 | CYP4F11 or CYP4F22 or CYP4F2 or CYP4F8 or CYP4F3 | 11997390
MAR06466 | 13-hydroxy-gamma-tocopherol + H+ + 2 NADPH + 2 O2 → 13-carboxy-gamma-tocopherol + 3 H2O + 2 NADP+ | cytosol | 1.14.13.30 | CYP4F11 or CYP4F22 or CYP4F2 or CYP4F8 or CYP4F3 | 11997390
MAR04007: RE3636C | gamma-tocopheroxyl-radical + H2O → 8alpha-hydroxy-gamma-tocopherone + H+ | cytosol | 1.3.3.6 | - | 10385606, 11722951, 9789014 Closed in the default model.
MAR06457 | 8alpha-hydroxy-gamma-tocopherone → gamma-tocopheroxyl-radical + hydroxide | cytosol | - | - | 10385606, 9789014, 11722951 Closed in the default model.
MAR06465 | gamma-tocopherol + H+ + NADPH + O2 → 13-hydroxy-gamma-tocopherol + H2O + NADP+ | endoplasmic reticulum | 1.14.13.30 | CYP4F11 or CYP4F22 or CYP4F2 or CYP4F8 or CYP4F3 | 11997390 Closed in the default model.
MAR06467 | 13-hydroxy-gamma-tocopherol + H+ + 2 NADPH + 2 O2 → 13-carboxy-gamma-tocopherol + 3 H2O + 2 NADP+ | endoplasmic reticulum | 1.14.13.30 | CYP4F11 or CYP4F22 or CYP4F2 or CYP4F8 or CYP4F3 | 11997390 Closed in the default model.
MAR06470 | 13-carboxy-gamma-tocopherol + ATP + CoA + 2 H2O + NAD+ + O2 → 11-carboxy-gamma-chromanol + AMP + 2 H+ + H2O2 + NADH + PPi + propanoyl-CoA | mitochondria | - | - | -
MAR06471 | 11-carboxy-gamma-chromanol + ATP + CoA + 2 H2O + NAD+ + O2 → 9-carboxy-gamma-chromanol + acetyl-CoA + AMP + 2 H+ + H2O2 + NADH + PPi | mitochondria | 1.1.1.35, 1.3.3.6, 2.3.1.154, 2.3.1.16, 3.1.2.2, 4.2.1.17, 5.1.99.4, 6.2.1.- | ACAA1 or HSD17B10 or HADHA or ACOX3 or ACOT7 or ACOT8 or ACOT2 or ECHS1 or SLC27A1 or HSD17B4 or BAAT or HADHB or HADH or SLC27A2 or SLC27A3 or AASDH or ACOX1 or ACSF2 or SLC27A4 or ACAA2 or ACSF3 or ACOT4 or ACOT1 or AMACR | -
MAR06472 | 9-carboxy-gamma-chromanol + ATP + CoA + 2 H2O + NAD+ + O2 → 7-carboxy-gamma-chromanol + AMP + 2 H+ + H2O2 + NADH + PPi + propanoyl-CoA | mitochondria | 1.1.1.35, 1.3.3.6, 2.3.1.154, 2.3.1.16, 3.1.2.2, 4.2.1.17, 5.1.99.4, 6.2.1.- | ACAA1 or HSD17B10 or HADHA or ACOX3 or ACOT7 or ACOT8 or ACOT2 or ECHS1 or SLC27A1 or HSD17B4 or BAAT or HADHB or HADH or SLC27A2 or SLC27A3 or AASDH or ACOX1 or ACSF2 or SLC27A4 or ACAA2 or ACSF3 or ACOT4 or ACOT1 or AMACR | -
MAR06473 | 7-carboxy-gamma-chromanol + ATP + CoA + 2 H2O + NAD+ + O2 → 5-carboxy-gamma-chromanol + acetyl-CoA + AMP + 2 H+ + H2O2 + NADH + PPi | mitochondria | 1.1.1.35, 1.3.3.6, 2.3.1.154, 2.3.1.16, 3.1.2.2, 4.2.1.17, 5.1.99.4, 6.2.1.- | ACAA1 or HSD17B10 or HADHA or ACOX3 or ACOT7 or ACOT8 or ACOT2 or ECHS1 or SLC27A1 or HSD17B4 or BAAT or HADHB or HADH or SLC27A2 or SLC27A3 or AASDH or ACOX1 or ACSF2 or SLC27A4 or ACAA2 or ACSF3 or ACOT4 or ACOT1 or AMACR | -
MAR06476 | alpha-tocopherol + H+ + NADPH + O2 → 13-hydroxy-alpha-tocopherol + H2O + NADP+ | cytosol | 1.14.13.30 | CYP4F11 or CYP4F22 or CYP4F2 or CYP4F8 or CYP4F3 | 11997390
MAR06478 | 13-hydroxy-alpha-tocopherol + H+ + 2 NADPH + 2 O2 → 13-carboxy-alpha-tocopherol + 3 H2O + 2 NADP+ | cytosol | 1.14.13.30 | CYP4F11 or CYP4F22 or CYP4F2 or CYP4F8 or CYP4F3 | 11997390
MAR06500 | alpha-tocopheryl hydroquinone [cytosol] + ubiquinone [mitochondria] → alpha-tocopheryl quinone [cytosol] + ubiquinol [mitochondria] | several | - | - | 9223282, 9223282 Closed in the default model.
MAR06477 | alpha-tocopherol + H+ + NADPH + O2 → 13-hydroxy-alpha-tocopherol + H2O + NADP+ | endoplasmic reticulum | 1.14.13.30 | CYP4F11 or CYP4F22 or CYP4F2 or CYP4F8 or CYP4F3 | 11997390 Closed in the default model.
MAR06479 | 13-hydroxy-alpha-tocopherol + H+ + 2 NADPH + 2 O2 → 13-carboxy-alpha-tocopherol + 3 H2O + 2 NADP+ | endoplasmic reticulum | 1.14.13.30 | CYP4F11 or CYP4F22 or CYP4F2 or CYP4F8 or CYP4F3 | 11997390 Closed in the default model.
MAR06482 | 13-carboxy-alpha-tocopherol + ATP + CoA + 2 H2O + NAD+ + O2 → 11-carboxy-alpha-chromanol + AMP + 2 H+ + H2O2 + NADH + PPi + propanoyl-CoA | mitochondria | - | - | -
MAR06484 | 11-carboxy-alpha-chromanol + ATP + CoA + 2 H2O + NAD+ + O2 → 9-carboxy-alpha-chromanol + acetyl-CoA + AMP + 2 H+ + H2O2 + NADH + PPi | mitochondria | 1.1.1.35, 1.3.3.6, 2.3.1.154, 2.3.1.16, 3.1.2.2, 4.2.1.17, 5.1.99.4, 6.2.1.- | ACAA1 or HSD17B10 or HADHA or ACOX3 or ACOT7 or ACOT8 or ACOT2 or ECHS1 or SLC27A1 or HSD17B4 or BAAT or HADHB or HADH or SLC27A2 or SLC27A3 or AASDH or ACOX1 or ACSF2 or SLC27A4 or ACAA2 or ACSF3 or ACOT4 or ACOT1 or AMACR | -
MAR06486 | 9-carboxy-alpha-chromanol + ATP + CoA + 2 H2O + NAD+ + O2 → 7-carboxy-alpha-chromanol + AMP + 2 H+ + H2O2 + NADH + PPi + propanoyl-CoA | mitochondria | 1.1.1.35, 1.3.3.6, 2.3.1.154, 2.3.1.16, 3.1.2.2, 4.2.1.17, 5.1.99.4, 6.2.1.- | ACAA1 or HSD17B10 or HADHA or ACOX3 or ACOT7 or ACOT8 or ACOT2 or ECHS1 or SLC27A1 or HSD17B4 or BAAT or HADHB or HADH or SLC27A2 or SLC27A3 or AASDH or ACOX1 or ACSF2 or SLC27A4 or ACAA2 or ACSF3 or ACOT4 or ACOT1 or AMACR | -
MAR06488 | 7-carboxy-alpha-chromanol + ATP + CoA + 2 H2O + NAD+ + O2 → 5-carboxy-alpha-chromanol + acetyl-CoA + AMP + 2 H+ + H2O2 + NADH + PPi | mitochondria | - | - | -
MAR03047: RE2327C | alpha-tocopheryl hydroquinone + ubiquinone → alpha-tocopheryl quinone + ubiquinol | cytosol | 1.14.99.10 | - | 9223282 Closed in the default model.
MAR06490 | gamma-carboxyethyl-hydroxychroman + UDP-glucuronate → gamma-CEHC-glucuronide + UDP | cytosol | 2.4.1.17 | UGT2B10 or UGT2A3 or UGT2B28 or UGT3A1 or UGT2B4 or UGT1A6 or UGT3A2 or UGT2B7 or UGT2A1 or UGT2B15 or UGT2B17 or UGT2B11 or UGT1A5 or UGT1A9 or UGT1A1 or UGT1A8 or UGT1A10 or UGT1A3 or UGT1A7 or UGT1A4 | 10191290 Closed in the default model.
MAR06492 | gamma-CEHC-glucuronide + H2O ⇌ gamma-carboxyethyl-hydroxychroman + glucuronate + H+ | cytosol | 3.2.1.31 | KL or GUSB | 10191290, 10191290
MAR06495 | 3-carboxy-alpha-chromanol + UDP-glucuronate → alpha-CEHC-glucuronide + UDP | cytosol | 2.4.1.17 | UGT2B10 or UGT2A3 or UGT2B28 or UGT3A1 or UGT2B4 or UGT1A6 or UGT3A2 or UGT2B7 or UGT2A1 or UGT2B15 or UGT2B17 or UGT2B11 or UGT1A5 or UGT1A9 or UGT1A1 or UGT1A8 or UGT1A10 or UGT1A3 or UGT1A7 or UGT1A4 | 10191290
MAR06496 | alpha-CEHC-glucuronide + H2O → 3-carboxy-alpha-chromanol + glucuronate + H+ | cytosol | 3.2.1.31 | KL or GUSB | 10191290, 11818531, 11087858, 10690708